Lactobacillus paracasei subsp. paracasei Lpp125 (Tjmoutinho/Lactobacillus): Tryptophan metabolism
Organism: Lacticaseibacillus paracasei subsp. paracasei Lpp125
3 reactions and 2 genes.
The model file names no subsystems; reactions are grouped by the subsystem or pathway that their identifiers have in BiGG, VMH, KEGG or MetaCyc, so a group may be only a fragment of its pathway.

- H2O + NADP + 5-(2'-Formylethyl)-4,6-dihydroxypicolinate <=> NADPH + 2 H+ + 5-(2'-Carboxyethyl)-4,6-dihydroxypicolinate in the cytosol. rxn03366 (EC 1.2.1.-), encoded by 1256216_._3_._peg_._1665.
- H2O + NAD + 5-(2'-Formylethyl)-4,6-dihydroxypicolinate <=> NADH + 2 H+ + 5-(2'-Carboxyethyl)-4,6-dihydroxypicolinate in the cytosol. rxn03365 (EC 1.2.1.-), encoded by 1256216_._3_._peg_._1665.
- NAD + CoA + H+ + 2-Oxoadipate <=> NADH + CO2 + Glutaryl-CoA in the cytosol. 2-oxoadipate dehydrogenase complex (EC 1.2.4.2, 1.8.1.4, 2.3.1.61), encoded by 1256216_._3_._peg_._1290.